A KEGG organism pathway
Organism: Arachis hypogaea (peanut) (Eukaryotes > Plants > Eudicots > Pea family)
Projected from a reference pathway through KEGG orthologs, so not all of it need apply to this organism.

## Reaction sequence 1
(1) Sulfate => Adenylyl sulfate. ATP + Sulfate <=> Diphosphate + Adenylyl sulfate (R00529, EC 2.7.7.4). Catalysed by 3'-phosphoadenosine 5'-phosphosulfate synthase: 112710882, 112711734, 112721032, 112744667, 112776774, 112797964.
(2) Adenylyl sulfate => Sulfite. AMP + Sulfite + Glutathione disulfide <=> Adenylyl sulfate + 2 Glutathione (R05717, EC 1.8.4.9). Catalysed by adenylyl-sulfate reductase (glutathione): 112705822, 112722891, 112741226, 112795922.
(3) Sulfite => Hydrogen sulfide. Hydrogen sulfide + 6 Oxidized ferredoxin + 3 H2O <=> Sulfite + 6 Reduced ferredoxin + 6 H+ (R00859, EC 1.8.7.1). Catalysed by sulfite reductase (ferredoxin): 112737580, 112789700.

## Further reactions
Adenylyl sulfate => 3'-Phosphoadenylyl sulfate. ATP + Adenylyl sulfate <=> ADP + 3'-Phosphoadenylyl sulfate (R00509, EC 2.7.1.25). Catalysed by adenylylsulfate kinase: 112696994, 112720623, 112749938, 112754869, 112800425, 112801200; 3'-phosphoadenosine 5'-phosphosulfate synthase: 112710882, 112711734, 112721032, 112744667, 112776774, 112797964.
Hydrogen sulfide => L-Cysteine. O-Acetyl-L-serine + Hydrogen sulfide <=> L-Cysteine + Acetate (R00897, EC 2.5.1.47). Catalysed by cysteine synthase: 112701829, 112710946, 112710947, 112721253, 112727447, 112733601, 112749873, 112750179, 112764727, 112769583, 112775834, 112784599, 112791562, 112800942, 112801267; L-3-cyanoalanine synthase/ cysteine synthase: 112726280, 112730543, 112744150, 112797478.

Name of this pathway: Sulfur cycle - Arachis hypogaea (peanut)
KEGG pathway ahf01320
Class: Pathway map

Sulfur is one of the six most common chemical elements CHNOPS that constitute living organisms. This map shows a biogeochemical cycle of sulfur compounds and how different microorganisms are responsible for chemical transformations under different environments including atmospheric, hydrospheric and lithospheric environments. Details of chemical reactions and responsible enzymes are shown in map00920 for Sulfur metabolism. Here chemical transformations are represented by KEGG modules, including sulfur reduction from elemental sulfur to hydrogen sulfide by sulfur-reducing bacteria and archaea, sulfide oxidation from hydrogen sulfide to elemental sulfur by sulfur-oxidizing phototrophs, sulfur oxidataion from thiosulfate to sulfate by sulfur-oxidizing chemotrophs, dissimilatory sulfate reduction by sulfate-reducing bacteria and archaea, and assimilatory sulfate reduction by both prokaryotes and eukaryotes excluding animals.

## Modules complete in this genome
Cysteine biosynthesis, serine => cysteine (M00021)
Assimilatory sulfate reduction, plants, sulfate => H2S (M00987)
